Path2Models BMID000000140373: Nitrotoluene degradation
Organism: Thermoplasma acidophilum (strain ATCC 25905 / DSM 1728 / JCM 9062 / NBRC 15155 / AMRC-C165)
1 reaction and 4 genes.
The model assigns no subsystems; reactions are grouped by the KEGG pathway of their KEGG reaction, so a group may be only a fragment of its pathway. Arrows are two-way because the pipeline did not curate directions.

1. R08034, EC 1.12.7.2, 1.12.99.6, 1.2.7.1, 1.2.7.4, 1.2.99.2, 2.1.1.245
   2,4-Diamino-6-nitrotoluene ⇌ 2,4-Diamino-6-hydroxylaminotoluene  (intracellular)
   Genes: Ta0626m or Ta0627 or Ta0628m or Ta0629

Genes: Ta0626m, Ta0627, Ta0628m, Ta0629